Choline and Betaine Uptake and Betaine Biosynthesis in Burkholderia pseudomallei K96243
Subsystem of Burkholderia pseudomallei K96243 SEED model (ModelSEED/ProjectNotebooks), a genome-scale metabolic model of Burkholderia pseudomallei K96243. It holds 3 reactions and 2 genes.

- H2O + NADP + Betaine aldehyde <-> NADPH + 2 H+ + BET in the cytosol. p-Cumic alcohol:NADP+ oxidoreductase (EC 1.2.1.8), encoded by peg.1380.
- H2O + NAD + Betaine aldehyde <-> NADH + 2 H+ + BET in the cytosol. p-cumic alcohol:NAD+ oxidoreductase (EC 1.2.1.8), encoded by peg.1380.
- H2O + Choline sulfate -> Sulfate + H+ + Choline in the cytosol. Choline sulfate sulfohydrolase (EC 3.1.6.6), encoded by peg.664.